amygdalin and prunasin degradation in an organism or community that the file does not name
Subsystem of L_lactis_310 (DriesClose/Validation-PaRMMoSaHN), a genome-scale metabolic model of an organism or community that the file does not name. It holds 3 reactions and 1 gene.

1. (R)-Prunasin beta-D-glucohydrolase (rxn01860_c0), EC 3.2.1.118
   H2O + (R)-Prunasin => D-Glucose + Mandelonitrile  (cytosol)
   Genes: MAHDIM_02140

2. (R)-Prunasin beta-D-glucohydrolase (rxn15342_c0), EC 3.2.1.118
   H2O + (R)-Prunasin => beta-D-Glucose + Mandelonitrile  (cytosol)
   Genes: MAHDIM_02140

3. (R)-Prunasin beta-D-glucohydrolase (rxn15343_c0), EC 3.2.1.118
   H2O + (R)-Prunasin => Mandelonitrile + ALPHA-D-GLUCOSE  (cytosol)
   Genes: MAHDIM_02140